Glycerolipid metabolism in Kosmotoga olearia TBF 19.5.1
Subsystem of KBase model GCF_000023325.1, a genome-scale metabolic model of Kosmotoga olearia TBF 19.5.1. It holds 3 reactions and 4 genes.
The model file names no subsystems; reactions are grouped by the subsystem or pathway that their identifiers have in BiGG, VMH, KEGG or MetaCyc, so a group may be only a fragment of its pathway.

1. glycerol:NAD+ 2-oxidoreductase (rxn00762_c0), EC 1.1.1.6
   NAD + Glycerol <-> NADH + H+ + Glycerone  (cytosol)
   Genes: KOLE_RS02570

2. ATP:glycerol 3-phosphotransferase (rxn00615_c0), EC 2.7.1.30
   ATP + Glycerol <-> ADP + H+ + Glycerol-3-phosphate  (cytosol)
   Genes: KOLE_RS02715

3. Glycerol:NAD+ oxidoreductase (rxn00763_c0), EC 1.1.1.-, 1.1.1.1, 1.1.1.21
   NAD + Glycerol <-> NADH + H+ + D-Glyceraldehyde  (cytosol)
   Genes: KOLE_RS07680 and KOLE_RS03760